One subsystem of modelSbo (franciscozorrilla/Chalmers-iGEM2018), a genome-scale metabolic model of an organism or community that the file does not name: 50 reactions and 56 genes.

1. (S)-lactate:ferricytochrome-c 2-oxidoreductase, EC 1.1.2.3
   (S)-lactate [cytoplasm] + 2 ferricytochrome c [mitochondrion] → 2 ferrocytochrome c [mitochondrion] + pyruvate [cytoplasm]
   Genes: (KQC44278.1 and KQC41721.1) or KQC42934.1
   Note: Included by getModelFromHomology

2. pyruvate carboxylase, EC 6.4.1.1
   ATP + bicarbonate + pyruvate → ADP + H+ + oxaloacetate + phosphate  (cytoplasm)
   Genes: KQC43932.1 or KQC45608.1 or KQC45617.1
   Note: Included by getModelFromHomology

3. malate dehydrogenase, cytoplasmic, EC 1.1.1.37
   (S)-malate + NAD ⇌ H+ + NADH + oxaloacetate  (cytoplasm)
   Genes: KQC41252.1 or KQC42707.1 or KQC45029.1
   Note: Included by getModelFromHomology

4. phosphoenolpyruvate carboxykinase, EC 4.1.1.49
   ATP + oxaloacetate → ADP + CO2 + phosphoenolpyruvate  (cytoplasm)
   Genes: KQC42537.1
   Note: Included by getModelFromHomology

5. pyruvate kinase, EC 2.7.1.40
   ADP + H+ + phosphoenolpyruvate → ATP + pyruvate  (cytoplasm)
   Genes: KQC40835.1 or KQC45720.1
   Note: Included by getModelFromHomology

6. acetyl-CoA synthetase nuclear, EC 6.2.1.1
   acetate + ATP + CoA → acetyl-CoA + AMP + diphosphate  (nucleus)
   Genes: KQC42271.1 or KQC45706.1
   Note: Included by getModelFromHomology

7. homocitrate synthase, EC 2.3.3.14
   2-oxoglutarate + acetyl-CoA + H2O → CoA + H+ + homocitrate  (nucleus)
   Genes: KQC45082.1 or KQC45128.1
   Note: Included by getModelFromHomology

8. aldehyde dehydrogenase (acetylaldehyde, NAD), EC 1.2.1.5
   acetaldehyde + H2O + NAD → acetate + 2 H+ + NADH  (mitochondrion)
   Genes: KQC40567.1 or KQC40810.1 or KQC41919.1 or KQC41920.1 or KQC44387.1
   Note: Included by getModelFromHomology

9. acetyl-CoA synthetase, EC 6.2.1.1
   acetate + ATP + CoA → acetyl-CoA + AMP + diphosphate  (mitochondrion)
   Genes: KQC42271.1 or KQC45706.1
   Note: Included by getModelFromHomology

10. 2-isopropylmalate synthase, EC 2.3.3.13
   3-methyl-2-oxobutanoate + acetyl-CoA + H2O → 2-isopropylmalate + CoA + H+  (mitochondrion)
   Genes: KQC41047.1 or KQC41447.1
   Note: Included by getModelFromHomology

11. acetyl-CoA C-acetyltransferase, EC 2.3.1.9
   2 acetyl-CoA → acetoacetyl-CoA + CoA  (mitochondrion)
   Genes: KQC40596.1
   Note: Included by getModelFromHomology

12. acetyl-Coa carboxylase, EC 6.3.4.14, 6.4.1.2
   acetyl-CoA + ATP + bicarbonate → ADP + H+ + malonyl-CoA + phosphate  (mitochondrion)
   Genes: KQC41338.1 or KQC41957.1
   Note: Included by getModelFromHomology

13. acetyl-CoA hydrolase, EC 3.1.2.1
   acetyl-CoA + H2O → acetate + CoA + H+  (mitochondrion)
   Genes: KQC45405.1
   Note: Included by getModelFromHomology

14. succinyl-CoA:acetate CoA transferase, EC 3.1.2.1
   acetate + succinyl-CoA ⇌ acetyl-CoA + succinate  (mitochondrion)
   Genes: KQC45405.1
   Note: Included by getModelFromHomology

15. homocitrate synthase, EC 2.3.3.14
   2-oxoglutarate + acetyl-CoA + H2O → CoA + H+ + homocitrate  (mitochondrion)
   Genes: KQC45082.1 or KQC45128.1
   Note: Included by getModelFromHomology

16. aldehyde dehydrogenase (acetylaldehyde, NADP), EC 1.2.1.5
   acetaldehyde + H2O + NADP(+) → acetate + 2 H+ + NADPH  (mitochondrion)
   Genes: KQC40567.1 or KQC40810.1 or KQC41919.1 or KQC41920.1 or KQC44387.1
   Note: Included by getModelFromHomology

17. aldehyde dehydrogenase (indole-3-acetaldehyde, NAD), EC 1.2.1.5
   H2O + indol-3-ylacetaldehyde + NAD → 2 H+ + indole-3-acetate + NADH  (mitochondrion)
   Genes: KQC40567.1 or KQC40810.1 or KQC41919.1 or KQC41920.1 or KQC44387.1
   Note: Included by getModelFromHomology

18. aldehyde dehydrogenase (indole-3-acetaldehyde, NADP), EC 1.2.1.5
   H2O + indol-3-ylacetaldehyde + NADP(+) → 2 H+ + indole-3-acetate + NADPH  (mitochondrion)
   Genes: KQC40567.1 or KQC40810.1 or KQC41919.1 or KQC41920.1 or KQC44387.1
   Note: Included by getModelFromHomology

19. Aminobutyraldehyde dehydrogenase, EC 1.2.1.5
   4-aminobutanal + H2O + NAD → gamma-aminobutyrate + 2 H+ + NADH  (mitochondrion)
   Genes: KQC40567.1 or KQC40810.1 or KQC41919.1 or KQC41920.1 or KQC44387.1
   Note: Included by getModelFromHomology

20. fumarase, EC 4.2.1.2
   fumarate + H2O ⇌ (S)-malate  (mitochondrion)
   Genes: KQC40382.1
   Note: Included by getModelFromHomology

21. malate dehydrogenase, EC 1.1.1.37
   (S)-malate + NAD ⇌ H+ + NADH + oxaloacetate  (mitochondrion)
   Genes: KQC41252.1 or KQC42707.1 or KQC45029.1
   Note: Included by getModelFromHomology

22. malic enzyme (NAD), EC 1.1.1.38
   (S)-malate + NAD → CO2 + NADH + pyruvate  (mitochondrion)
   Genes: KQC42659.1
   Note: Included by getModelFromHomology

23. pyruvate dehydrogenase, EC 1.2.4.1, 1.8.1.4, 2.3.1.12
   CoA + NAD + pyruvate → acetyl-CoA + CO2 + NADH  (mitochondrion)
   Genes: (KQC45619.1 and KQC44219.1 and KQC40606.1) or (KQC44174.1 and KQC43707.1 and KQC41416.1)
   Note: Included by getModelFromHomology

24. malic enzyme (NADP), EC 1.1.1.38
   (S)-malate + NADP(+) → CO2 + NADPH + pyruvate  (mitochondrion)
   Genes: KQC42659.1
   Note: Included by getModelFromHomology

25. fumarase, cytoplasmic, EC 4.2.1.2
   fumarate + H2O ⇌ (S)-malate  (cytoplasm)
   Genes: KQC40382.1
   Note: Included by getModelFromHomology

26. glycine cleavage system, EC 1.4.4.2, 1.8.1.4, 2.1.2.10
   L-glycine + NAD + THF → 5,10-methylenetetrahydrofolate + ammonium + CO2 + NADH  (mitochondrion)
   Genes: (KQC45714.1 and KQC44949.1 and KQC40606.1) or (KQC44174.1 and KQC41939.1)
   Note: Included by getModelFromHomology

27. hydroxyacylglutathione hydrolase, EC 3.1.2.6
   (R)-S-lactoylglutathione + H2O → (R)-lactate + glutathione + H+  (mitochondrion)
   Genes: KQC41102.1 or KQC44716.1
   Note: Included by getModelFromHomology

28. (R)-lactate:ferricytochrome-c 2-oxidoreductase, EC 1.1.2.4, 1.1.99.-
   (R)-lactate + 2 ferricytochrome c → 2 ferrocytochrome c + pyruvate  (mitochondrion)
   Genes: (KQC45124.1 and KQC42934.1) or KQC41281.1 or KQC44249.1 or KQC44278.1
   Note: Included by getModelFromHomology

29. L-lactaldehyde:NADP+ 1-oxidoreductase, EC 1.1.1.-, 1.1.1.21, 1.1.1.265, 1.1.1.283
   H+ + methylglyoxal + NADPH → (S)-lactaldehyde + NADP(+)  (cytoplasm)
   Genes: KQC41275.1 or KQC42888.1 or KQC43471.1 or KQC43915.1 or KQC44014.1 or KQC44477.1
   Note: Included by getModelFromHomology

30. aldehyde dehydrogenase (acetaldehyde, NADP), EC 1.2.1.4
   acetaldehyde + H2O + NADP(+) → acetate + 2 H+ + NADPH  (cytoplasm)
   Genes: KQC40567.1 or KQC40810.1 or KQC41919.1 or KQC41920.1 or KQC44387.1
   Note: Included by getModelFromHomology

31. acetyl-CoA synthetase, EC 6.2.1.1
   acetate + ATP + CoA → acetyl-CoA + AMP + diphosphate  (cytoplasm)
   Genes: KQC42271.1 or KQC45706.1
   Note: Included by getModelFromHomology

32. 2-isopropylmalate synthase, EC 2.3.3.13
   3-methyl-2-oxobutanoate + acetyl-CoA + H2O → 2-isopropylmalate + CoA + H+  (cytoplasm)
   Genes: KQC41047.1 or KQC41447.1
   Note: Included by getModelFromHomology

33. acetyl-CoA C-acetyltransferase, EC 2.3.1.9
   2 acetyl-CoA → acetoacetyl-CoA + CoA  (cytoplasm)
   Genes: KQC40596.1
   Note: Included by getModelFromHomology

34. acetyl-CoA carboxylase, reaction, EC 6.3.4.14
   acetyl-CoA + ATP + bicarbonate → ADP + H+ + malonyl-CoA + phosphate  (cytoplasm)
   Genes: (KQC45092.1 and KQC41338.1) or KQC41957.1
   Note: Included by getModelFromHomology

35. malate synthase, EC 2.3.3.9
   acetyl-CoA + glyoxylate + H2O → (S)-malate + CoA + H+  (cytoplasm)
   Genes: KQC41457.1 or KQC43180.1
   Note: Included by getModelFromHomology

36. aldehyde dehydrogenase (indole-3-acetaldehyde, NADP), EC 1.2.1.4
   H2O + indol-3-ylacetaldehyde + NADP(+) → 2 H+ + indole-3-acetate + NADPH  (cytoplasm)
   Genes: KQC40567.1 or KQC40810.1 or KQC41919.1 or KQC41920.1 or KQC44387.1
   Note: Included by getModelFromHomology

37. malate synthase, EC 2.3.3.9
   acetyl-CoA + glyoxylate + H2O → (S)-malate + CoA + H+  (peroxisome)
   Genes: KQC41457.1 or KQC43180.1
   Note: Included by getModelFromHomology

38. malate dehydrogenase, peroxisomal, EC 1.1.1.37
   (S)-malate + NAD ⇌ H+ + NADH + oxaloacetate  (peroxisome)
   Genes: KQC41252.1 or KQC42707.1 or KQC45029.1
   Note: Included by getModelFromHomology

39. tetrahydrofolate aminomethyltransferase, EC 1.4.4.2, 1.8.1.4, 2.1.2.10
   5,10-methenyl-THF + H2O → 5-formyltetrahydrofolic acid + H+  (mitochondrion)
   Genes: (KQC45714.1 and KQC44949.1 and KQC40606.1) or (KQC44174.1 and KQC41939.1)
   Note: Included by getModelFromHomology

40. (R)-lactate:ferricytochrome-c 2-oxidoreductase, EC 1.1.2.4, 1.1.99.-
   (R)-lactate [cytoplasm] + 2 ferricytochrome c [mitochondrion] → 2 ferrocytochrome c [mitochondrion] + pyruvate [cytoplasm]
   Genes: (KQC44278.1 and KQC41281.1) or (KQC45120.1 and KQC42934.1) or (KQC45124.1 and KQC42934.1) or KQC41281.1 or KQC42934.1 or KQC44249.1 or KQC44278.1 or KQC45124.1
   Note: Included by getModelFromHomology

41. glycine-cleavage complex (lipoamide), EC 1.4.4.2, 1.8.1.4, 2.1.2.10
   H+ + L-glycine + lipoamide → CO2 + S(8)-aminomethyldihydrolipoamide  (mitochondrion)
   Genes: (KQC45714.1 and KQC44949.1 and KQC40606.1) or (KQC44174.1 and KQC41939.1)
   Note: Included by getModelFromHomology

42. glycine-cleavage system (lipoamide), EC 1.4.4.2, 1.8.1.4, 2.1.2.10
   S(8)-aminomethyldihydrolipoamide + THF → 5,10-methylenetetrahydrofolate + ammonium + dihydrolipoamide  (mitochondrion)
   Genes: (KQC45714.1 and KQC44949.1 and KQC40606.1) or (KQC44174.1 and KQC41939.1)
   Note: Included by getModelFromHomology

43. glycine-cleavage complex (lipoamide), EC 1.2.4.2, 1.4.4.2, 1.8.1.4, 2.1.2.10, 2.3.1.61
   dihydrolipoamide + NAD → H+ + lipoamide + NADH  (mitochondrion)
   Genes: (KQC44174.1 and KQC41939.1) or (KQC44174.1 and KQC43321.1) or (KQC44827.1 and KQC40606.1) or (KQC45714.1 and KQC44949.1 and KQC40606.1)
   Note: Included by getModelFromHomology

44. oxoglutarate dehydrogenase (lipoamide), EC 1.2.4.2, 1.8.1.4, 2.3.1.61
   2-oxoglutarate + H+ + lipoamide → CO2 + S(8)-succinyldihydrolipoamide  (mitochondrion)
   Genes: (KQC44827.1 and KQC40606.1) or (KQC44174.1 and KQC43321.1)
   Note: Included by getModelFromHomology

45. oxoglutarate dehydrogenase (dihydrolipoamide S-succinyltransferase), EC 1.2.4.2, 1.8.1.4, 2.3.1.61
   CoA + S(8)-succinyldihydrolipoamide → dihydrolipoamide + succinyl-CoA  (mitochondrion)
   Genes: (KQC44827.1 and KQC40606.1) or (KQC44174.1 and KQC43321.1)
   Note: Included by getModelFromHomology

46. glycine-cleavage complex (lipoylprotein), EC 1.4.4.2, 1.8.1.4, 2.1.2.10
   H+ + L-glycine + lipoylprotein → CO2 + S(8)-aminomethyldihydrolipoylprotein  (mitochondrion)
   Genes: (KQC45714.1 and KQC44949.1 and KQC40606.1) or (KQC44174.1 and KQC41939.1)
   Note: Included by getModelFromHomology

47. glycine-cleavage complex (lipoylprotein), EC 1.4.4.2, 1.8.1.4, 2.1.2.10
   S(8)-aminomethyldihydrolipoylprotein + THF → 5,10-methylenetetrahydrofolate + ammonium + dihydrolipoylprotein  (mitochondrion)
   Genes: (KQC45714.1 and KQC44949.1 and KQC40606.1) or (KQC44174.1 and KQC41939.1)
   Note: Included by getModelFromHomology

48. glycine-cleavage complex (lipoylprotein), EC 1.4.4.2, 1.8.1.4, 2.1.2.10
   dihydrolipoylprotein + NAD → H+ + lipoylprotein + NADH  (mitochondrion)
   Genes: (KQC45714.1 and KQC44949.1 and KQC40606.1) or (KQC44174.1 and KQC41939.1)
   Note: Included by getModelFromHomology

49. hydroxyacylglutathione hydrolase, EC 3.1.2.6
   (R)-S-lactoylglutathione + H2O → (R)-lactate + glutathione + H+  (cytoplasm)
   Genes: KQC41102.1 or KQC44716.1
   Note: Included by getModelFromHomology

50. lactoylglutathione lyase, EC 4.4.1.5
   glutathione + methylglyoxal → (R)-S-lactoylglutathione  (cytoplasm)
   Genes: KQC41765.1
   Note: Included by getModelFromHomology

Subsystem: Pyruvate metabolism